Nitrogen metabolism in Limosilactobacillus reuteri
Subsystem of Lreu_draft_3_refined_part02 (Lactobacillus_reuteri_MM41A_GEM), a genome-scale metabolic model of Limosilactobacillus reuteri. It holds 5 reactions and 9 genes.
The model file names no subsystems; reactions are grouped by the subsystem or pathway that their identifiers have in BiGG, VMH, KEGG or MetaCyc, so a group may be only a fragment of its pathway.

- Allantoin + H2O → Allantoate + H+ in the cytosol. Allantoinase (EC 3.5.2.5), encoded by MBLCLPDI_00130.
- ATP + CO2 + Ammonium ⇌ ADP + Carbamoyl phosphate + 2 H+ in the cytosol. Carbamate kinase (EC 2.7.2.2), encoded by LLMG_RS11580_missing or MBLCLPDI_00469.
- H+ + NADH + 2 Nitric oxide → H2O + Nitrous oxide + NAD+ in the cytosol. NADH:flavorubredoxin oxidoreductase (EC 1.7.1.14), encoded by MBLCLPDI_00072 and b2710_missing.
- H+ + NADH + Nitrate → H2O + NAD+ + Nitrite in the cytosol. nitrate reductase NADH, encoded by MBLCLPDI_01103 and MBLCLPDI_01102 and MBLCLPDI_01101 and MBLCLPDI_01100.
- H+ + NADPH + Nitrate → H2O + NADP+ + Nitrite in the cytosol. nitrate reductase NADPH, encoded by MBLCLPDI_01103 and MBLCLPDI_01102 and MBLCLPDI_01101 and MBLCLPDI_01100.